B_wexlerae (DriesClose/Validation-PaRMMoSaHN): PWY-8254
Organism: an organism or community that the file does not name
4 reactions and 1 gene.

- NAD + Cholate -> H+ + NADH + 3alpha,12alpha-Dihydroxy-7-oxo-5beta-cholanate in the cytosol. 3alpha,7alpha,12alpha-Trihydroxy-5beta-cholanate:NAD+ 7-oxidoreductase (EC 1.1.1.159), encoded by KMAKEL_15475.
- NAD + Chenodiol -> H+ + NADH + (3alpha,5beta)-3-hydroxy-7-oxocholan-24-oate in the cytosol. chenodeoxycholate dehydrogenase chenodeoxycholate dehydrogenase (EC 1.1.1.159), encoded by KMAKEL_15475.
- NAD [cytosol] + Cholate [extracellular space] -> H+ [cytosol] + NADH [cytosol] + 3alpha,12alpha-Dihydroxy-7-oxo-5beta-cholanate [extracellular space]. 7-alpha hydroxysteroid dehydrogenase, NAD+ dependent, cholate specific (EC 1.1.1.159), encoded by KMAKEL_15475.
- NAD [cytosol] + Chenodiol [extracellular space] -> H+ [cytosol] + NADH [cytosol] + (3alpha,5beta)-3-hydroxy-7-oxocholan-24-oate [extracellular space]. 7-alpha hydroxysteroid dehydrogenase, NAD+ dependent (EC 1.1.1.159), encoded by KMAKEL_15475.